Retinol metabolism in Lactiplantibacillus plantarum
Subsystem of Lactobacillus plantarum strain FlyG11.1.6 (Tjmoutinho/Lactobacillus), a genome-scale metabolic model of Lactiplantibacillus plantarum. It holds 4 reactions and 6 genes.
The model file names no subsystems; reactions are grouped by the subsystem or pathway that their identifiers have in BiGG, VMH, KEGG or MetaCyc, so a group may be only a fragment of its pathway.

reaction | equation | compartment | EC | gene rule | PMID
Palmitoyl-CoA:retinol O-acyltransferase | Palmitoyl-CoA + Retinol ⇌ CoA + Retinol palmitate | cytosol | 2.3.1.76 | 1590_._613_._peg_._601 | -
Acyl-CoA:retinol O-acyltransferase | Retinol + Acyl-CoA ⇌ CoA + H+ + Retinyl ester | cytosol | 2.3.1.76 | 1590_._613_._peg_._601 | -
Retinol:NAD+ oxidoreductase | NAD + Retinol ⇌ NADH + H+ + Retinal | cytosol | 1.1.1.1, 1.1.1.105 | 1590_._613_._peg_._1583 or 1590_._613_._peg_._2517 or 1590_._613_._peg_._2938 or 1590_._613_._peg_._3337 or 1590_._613_._peg_._372 | -
Palmitoyl-CoA:retinol O-acyltransferase | Palmitoyl-CoA + 11-cis-Retinol ⇌ CoA + 11-cis-Retinyl palmitate | cytosol | 2.3.1.76 | 1590_._613_._peg_._601 | -